Nucleotide metabolism - Pseudogulbenkiania sp. NH8B
KEGG pathway pse01232
Organism: Pseudogulbenkiania sp. NH8B (Prokaryotes > Bacteria > Betaproteobacteria > Pseudogulbenkiania)
Genes are placed on KEGG's reference pathway by orthology. The organism may not use every step.
Class: Pathway map

[Deoxyribonucleotide biosynthesis, ADP/GDP/CDP/UDP => dATP/dGTP/dCTP/dUTP (module M00053, complete in this genome)]
1) ADP => dADP. dADP + Thioredoxin disulfide + H2O <=> Thioredoxin + ADP (R02017, EC 1.17.4.1). Catalysed by ribonucleoside-diphosphate reductase alpha chain: NH8B_1920, NH8B_3204; ribonucleoside-diphosphate reductase beta chain: NH8B_1918.
2) dADP <=> dATP. ATP + dADP <=> ADP + dATP (R01137, EC 2.7.4.6). Catalysed by nucleoside-diphosphate kinase: NH8B_3161.
3) New starting compound: GDP => dGDP. dGDP + Thioredoxin disulfide + H2O <=> GDP + Thioredoxin (R02019, EC 1.17.4.1). Catalysed by ribonucleoside-diphosphate reductase alpha chain: NH8B_1920, NH8B_3204; ribonucleoside-diphosphate reductase beta chain: NH8B_1918.
4) dGDP <=> dGTP. ATP + dGDP <=> ADP + dGTP (R01857, EC 2.7.4.6). Catalysed by nucleoside-diphosphate kinase: NH8B_3161.
5) New starting compound: CDP => dCDP. dCDP + Thioredoxin disulfide + H2O <=> Thioredoxin + CDP (R02024, EC 1.17.4.1). Catalysed by ribonucleoside-diphosphate reductase alpha chain: NH8B_1920, NH8B_3204; ribonucleoside-diphosphate reductase beta chain: NH8B_1918.
6) dCDP <=> dCTP. ATP + dCDP <=> ADP + dCTP (R02326, EC 2.7.4.6). Catalysed by nucleoside-diphosphate kinase: NH8B_3161.
7) New starting compound: UDP <=> dUDP. dUDP + Thioredoxin disulfide + H2O <=> Thioredoxin + UDP (R02018, EC 1.17.4.1). Catalysed by ribonucleoside-diphosphate reductase alpha chain: NH8B_1920, NH8B_3204; ribonucleoside-diphosphate reductase beta chain: NH8B_1918.
8) dUDP <=> dUTP. ATP + dUDP <=> ADP + dUTP (R02331, EC 2.7.4.6). Catalysed by nucleoside-diphosphate kinase: NH8B_3161.

[Pyrimidine deoxyribonucleotide biosynthesis, UDP => dTTP (module M00938, complete in this genome)]
1) UDP <=> dUDP. Reaction R02018 (NH8B_1920, NH8B_3204, NH8B_1918), as in step 7 of module M00053.
2) dUDP <=> dUTP. Reaction R02331 (NH8B_3161), as in step 8 of module M00053.
3) dUTP => dUMP. dUTP + H2O <=> dUMP + Diphosphate (R02100, EC 3.6.1.23). Catalysed by dUTP diphosphatase: NH8B_3105.
4) dUMP => dTMP. dUMP + 5,10-Methylenetetrahydrofolate <=> Dihydrofolate + dTMP (R02101, EC 2.1.1.45). Catalysed by thymidylate synthase: NH8B_3271.
5) dTMP => dTDP. ATP + dTMP <=> ADP + dTDP (R02094, EC 2.7.4.9). Catalysed by dTMP kinase: NH8B_0741.
6) dTDP <=> dTTP. ATP + dTDP <=> ADP + dTTP (R02093, EC 2.7.4.6). Catalysed by nucleoside-diphosphate kinase: NH8B_3161.

[Guanine ribonucleotide biosynthesis, IMP => GDP,GTP (module M00050, complete in this genome)]
1) IMP => Xanthosine 5'-phosphate. IMP + NAD+ + H2O <=> Xanthosine 5'-phosphate + NADH + H+ (R01130, EC 1.1.1.205). Catalysed by IMP dehydrogenase: NH8B_3187.
2) Xanthosine 5'-phosphate => GMP. ATP + Xanthosine 5'-phosphate + Ammonia <=> AMP + Diphosphate + GMP (R01230, EC 6.3.5.2). Catalysed by GMP synthase (glutamine-hydrolysing): guaA (NH8B_0324), NH8B_0924, guaA (NH8B_1852). Alternatively: ATP + Xanthosine 5'-phosphate + L-Glutamine + H2O <=> AMP + Diphosphate + GMP + L-Glutamate (R01231, EC 6.3.5.2). Catalysed by GMP synthase (glutamine-hydrolysing): guaA, NH8B_0924.
3) GMP <=> GDP. ATP + GMP <=> ADP + GDP (R00332, EC 2.7.4.8). Catalysed by guanylate kinase: NH8B_3477.
4) GDP <=> GTP. ATP + GDP <=> ADP + GTP (R00330, EC 2.7.4.6). Catalysed by nucleoside-diphosphate kinase: NH8B_3161.

[Pyrimidine ribonucleotide biosynthesis, UMP => UDP/UTP,CDP/CTP (module M00052, complete in this genome)]
1) UMP <=> UDP. ATP + UMP <=> ADP + UDP (R00158, EC 2.7.4.22). Catalysed by uridylate kinase: NH8B_2568.
2) UDP <=> UTP. ATP + UDP <=> ADP + UTP (R00156, EC 2.7.4.6). Catalysed by nucleoside-diphosphate kinase: NH8B_3161.
3) UTP => CTP. ATP + UTP + Ammonia <=> ADP + Orthophosphate + CTP (R00571, EC 6.3.4.2). Catalysed by CTP synthase: pyrG (NH8B_0933). Alternatively: ATP + UTP + L-Glutamine + H2O <=> ADP + Orthophosphate + CTP + L-Glutamate (R00573, EC 6.3.4.2). Catalysed by CTP synthase: pyrG.
4) CTP <=> CDP. ATP + CDP <=> ADP + CTP (R00570, EC 2.7.4.6). Catalysed by nucleoside-diphosphate kinase: NH8B_3161.

[Adenine ribonucleotide degradation, AMP => Urate (module M00958, complete in this genome)]
1) AMP => IMP. Reaction R00181. No gene is listed for this step.
2) IMP => Inosine. IMP + H2O <=> Inosine + Orthophosphate (R01126, EC 3.1.3.5). Catalysed by 5'/3'-nucleotidase: surE (NH8B_0667).
3) From the substrate of step 1: AMP => Adenosine. AMP + H2O <=> Adenosine + Orthophosphate (R00183, EC 3.1.3.5). Catalysed by 5'/3'-nucleotidase: surE.
4) Adenosine => Inosine. Adenosine + H2O <=> Inosine + Ammonia (R01560, EC 3.5.4.4). Catalysed by purine-nucleoside/S-methyl-5'-thioadenosine phosphorylase / adenosine deaminase: NH8B_1921.
5) Inosine <=> Hypoxanthine. Inosine + Orthophosphate <=> Hypoxanthine + alpha-D-Ribose 1-phosphate (R01863, EC 2.4.2.1). Catalysed by purine-nucleoside/S-methyl-5'-thioadenosine phosphorylase / adenosine deaminase: NH8B_1921; purine/pyrimidine-nucleoside phosphorylase: NH8B_1808.
6) Hypoxanthine => Xanthine. Hypoxanthine + NAD+ + H2O <=> Xanthine + NADH + H+ (R01768, EC 1.17.1.4). Catalysed by xanthine dehydrogenase small subunit: xdhA (NH8B_0244); xanthine dehydrogenase large subunit: xdhB (NH8B_0243).
7) Xanthine => Urate. Xanthine + NAD+ + H2O <=> Urate + NADH + H+ (R02103, EC 1.17.1.4). Catalysed by xanthine dehydrogenase small subunit: xdhA; xanthine dehydrogenase large subunit: xdhB.

[Adenine ribonucleotide biosynthesis, IMP => ADP,ATP (module M00049, complete in this genome)]
1) IMP => N6-(1,2-Dicarboxyethyl)-AMP. GTP + IMP + L-Aspartate <=> GDP + Orthophosphate + N6-(1,2-Dicarboxyethyl)-AMP (R01135, EC 6.3.4.4). Catalysed by adenylosuccinate synthase: NH8B_3147.
2) N6-(1,2-Dicarboxyethyl)-AMP => AMP. N6-(1,2-Dicarboxyethyl)-AMP <=> Fumarate + AMP (R01083, EC 4.3.2.2). Catalysed by adenylosuccinate lyase: NH8B_3520.
3) AMP <=> ADP. ATP + AMP <=> 2 ADP (R00127, EC 2.7.4.3). Catalysed by adenylate kinase: NH8B_3341.
4) ADP <=> ATP. ATP + NDP <=> ADP + Nucleoside triphosphate (R00331, EC 2.7.4.6). Catalysed by nucleoside-diphosphate kinase: NH8B_3161.

[Guanine ribonucleotide degradation, GMP => Urate (module M00959, complete in this genome)]
1) GMP => Guanosine. GMP + H2O <=> Guanosine + Orthophosphate (R01227, EC 3.1.3.5). Catalysed by 5'/3'-nucleotidase: surE.
2) Guanosine <=> Guanine. Guanosine + Orthophosphate <=> Guanine + alpha-D-Ribose 1-phosphate (R02147, EC 2.4.2.1). Catalysed by purine-nucleoside/S-methyl-5'-thioadenosine phosphorylase / adenosine deaminase: NH8B_1921; purine/pyrimidine-nucleoside phosphorylase: NH8B_1808.
3) Guanine => Xanthine. Guanine + H2O <=> Xanthine + Ammonia (R01676, EC 3.5.4.3). Catalysed by guanine deaminase: NH8B_3855.
4) Xanthine => Urate. Reaction R02103 (xdhA, xdhB), as in step 7 of module M00958.

[Further reactions]
* AMP => Adenine. AMP + H2O <=> Adenine + D-Ribose 5-phosphate (R00182, EC 3.2.2.4). Catalysed by AMP nucleosidase: NH8B_2451.
* Adenine <=> AMP. AMP + Diphosphate <=> Adenine + 5-Phospho-alpha-D-ribose 1-diphosphate (R00190, EC 2.4.2.7). Catalysed by adenine phosphoribosyltransferase: NH8B_3479.
* Adenine => Hypoxanthine. Adenine + H2O <=> Hypoxanthine + Ammonia (R01244, EC 3.5.4.2). Catalysed by adenine deaminase: NH8B_3036.
* Hypoxanthine => IMP. IMP + Diphosphate <=> Hypoxanthine + 5-Phospho-alpha-D-ribose 1-diphosphate (R01132, EC 2.4.2.8). Catalysed by hypoxanthine phosphoribosyltransferase: NH8B_0478.
* dGTP => Deoxyguanosine. dGTP + H2O <=> Deoxyguanosine + Triphosphate (R01856, EC 3.1.5.1). Catalysed by dGTPase: NH8B_2440.
* dGMP => Deoxyguanosine. dGMP + H2O <=> Deoxyguanosine + Orthophosphate (R01968, EC 3.1.3.5). Catalysed by 5'/3'-nucleotidase: surE.
* Guanine => GMP. GMP + Diphosphate <=> Guanine + 5-Phospho-alpha-D-ribose 1-diphosphate (R01229, EC 2.4.2.8). Catalysed by hypoxanthine phosphoribosyltransferase: NH8B_0478.
* dGMP <=> dGDP. ATP + dGMP <=> ADP + dGDP (R02090, EC 2.7.4.8). Catalysed by guanylate kinase: NH8B_3477.
* Uracil => UMP. UMP + Diphosphate <=> Uracil + 5-Phospho-alpha-D-ribose 1-diphosphate (R00966, EC 2.4.2.9). Catalysed by uracil phosphoribosyltransferase: NH8B_0775; pyrimidine operon attenuation protein / uracil phosphoribosyltransferase: NH8B_3623.
* UMP => Uridine. UMP + H2O <=> Uridine + Orthophosphate (R00963, EC 3.1.3.5). Catalysed by 5'/3'-nucleotidase: surE.
* Uridine => UMP. ATP + Uridine <=> ADP + UMP (R00964, EC 2.7.1.48). Catalysed by uridine kinase: NH8B_3432.
* Uridine => UMP. GTP + Uridine <=> GDP + UMP (R00968, EC 2.7.1.48). Catalysed by uridine kinase: NH8B_3432.
* Uridine <=> Uracil. Uridine + Orthophosphate <=> Uracil + alpha-D-Ribose 1-phosphate (R01876, EC 2.4.2.2). Catalysed by purine/pyrimidine-nucleoside phosphorylase: NH8B_1808.
* CMP => Cytidine. CMP + H2O <=> Cytidine + Orthophosphate (R00511, EC 3.1.3.5). Catalysed by 5'/3'-nucleotidase: surE.
* Cytidine => CMP. ATP + Cytidine <=> ADP + CMP (R00513, EC 2.7.1.48). Catalysed by uridine kinase: NH8B_3432.
* CMP <=> CDP. ATP + CMP <=> ADP + CDP (R00512, EC 2.7.4.25). Catalysed by CMP/dCMP kinase: NH8B_3227.
* Cytidine => CMP. GTP + Cytidine <=> GDP + CMP (R00517, EC 2.7.1.48). Catalysed by uridine kinase: NH8B_3432.
* Cytidine <=> Cytosine. Cytidine + Orthophosphate <=> Cytosine + alpha-D-Ribose 1-phosphate (R02296, EC 2.4.2.2). Catalysed by purine/pyrimidine-nucleoside phosphorylase: NH8B_1808.
* dUMP => dUDP. ATP + dUMP <=> ADP + dUDP (R02098, EC 2.7.4.9). Catalysed by dTMP kinase: NH8B_0741.
* dUMP => Deoxyuridine. dUMP + H2O <=> Deoxyuridine + Orthophosphate (R02102, EC 3.1.3.5). Catalysed by 5'/3'-nucleotidase: surE.
* dCMP => Deoxycytidine. dCMP + H2O <=> Deoxycytidine + Orthophosphate (R01664, EC 3.1.3.5). Catalysed by 5'/3'-nucleotidase: surE.
* dCMP <=> dCDP. ATP + dCMP <=> ADP + dCDP (R01665, EC 2.7.4.25). Catalysed by CMP/dCMP kinase: NH8B_3227.
* dCTP => dUTP. dCTP + H2O <=> dUTP + Ammonia (R02325, EC 3.5.4.13). Catalysed by dCTP deaminase: NH8B_3169.
* dTMP => Thymidine. dTMP + H2O <=> Thymidine + Orthophosphate (R01569, EC 3.1.3.5). Catalysed by 5'/3'-nucleotidase: surE.
* Thymidine <=> Thymine. Thymidine + Orthophosphate <=> Thymine + 2-Deoxy-D-ribose 1-phosphate (R01570, EC 2.4.2.2, 2.4.2.4). Catalysed by thymidine phosphorylase: NH8B_2449; purine/pyrimidine-nucleoside phosphorylase: NH8B_1808.
* dTTP => dTMP. dTTP + H2O <=> dTMP + Diphosphate (R11323, EC 3.6.1.-). Catalysed by nucleoside triphosphate pyrophosphatase: NH8B_0209.
* Adenosine <=> AMP. ATP + Adenosine <=> ADP + AMP (R00185, EC 2.7.1.20). Catalysed by adenosine kinase: NH8B_0274.
* Adenosine <=> Adenine. Adenosine + Orthophosphate <=> Adenine + alpha-D-Ribose 1-phosphate (R01561, EC 2.4.2.1). Catalysed by purine-nucleoside/S-methyl-5'-thioadenosine phosphorylase / adenosine deaminase: NH8B_1921; purine/pyrimidine-nucleoside phosphorylase: NH8B_1808.
* Xanthine => Xanthosine 5'-phosphate. Xanthosine 5'-phosphate + Diphosphate <=> Xanthine + 5-Phospho-alpha-D-ribose 1-diphosphate (R02142, EC 2.4.2.8). Catalysed by hypoxanthine phosphoribosyltransferase: NH8B_0478.
* Xanthosine 5'-phosphate => Xanthosine. Xanthosine 5'-phosphate + H2O <=> Xanthosine + Orthophosphate (R02719, EC 3.1.3.5). Catalysed by 5'/3'-nucleotidase: surE.
* Xanthosine <=> Xanthine. Xanthosine + Orthophosphate <=> Xanthine + alpha-D-Ribose 1-phosphate (R02297, EC 2.4.2.1). Catalysed by purine/pyrimidine-nucleoside phosphorylase: NH8B_1808.
* ATP => dATP. ATP + Formate <=> dATP + CO2 + H2O (R11634, EC 1.1.98.6). Catalysed by ribonucleoside-triphosphate reductase (formate): NH8B_3615.
* GTP => dGTP. GTP + Formate <=> dGTP + CO2 + H2O (R11633, EC 1.1.98.6). Catalysed by ribonucleoside-triphosphate reductase (formate): NH8B_3615.
* UTP => UMP. UTP + H2O <=> UMP + Diphosphate (R00662, EC 3.6.1.-). Catalysed by nucleoside triphosphate pyrophosphatase: NH8B_0209; UTP pyrophosphatase: NH8B_0073.
* UTP => dUTP. UTP + Formate <=> dUTP + CO2 + H2O (R11635, EC 1.1.98.6). Catalysed by ribonucleoside-triphosphate reductase (formate): NH8B_3615.
* CTP => CMP. CTP + H2O <=> CMP + Diphosphate (R00515, EC 3.6.1.-). Catalysed by nucleoside triphosphate pyrophosphatase: NH8B_0209.
* CTP => dCTP. CTP + Formate <=> dCTP + CO2 + H2O (R11636, EC 1.1.98.6). Catalysed by ribonucleoside-triphosphate reductase (formate): NH8B_3615.
* XTP => Xanthosine 5'-phosphate. XTP + H2O <=> Xanthosine 5'-phosphate + Diphosphate (R02720, EC 3.6.1.66). Catalysed by XTP/dITP diphosphohydrolase: NH8B_0599.
* dIDP <=> dITP. ATP + dIDP <=> ADP + dITP (R03530, EC 2.7.4.6). Catalysed by nucleoside-diphosphate kinase: NH8B_3161.
* dITP => 2'-Deoxyinosine 5'-phosphate. dITP + H2O <=> 2'-Deoxyinosine 5'-phosphate + Diphosphate (R03531, EC 3.6.1.66). Catalysed by XTP/dITP diphosphohydrolase: NH8B_0599.
* 2'-Deoxyinosine 5'-phosphate => Deoxyinosine. 2'-Deoxyinosine 5'-phosphate + H2O <=> Deoxyinosine + Orthophosphate (R12958, EC 3.1.3.5). Catalysed by 5'/3'-nucleotidase: surE.
* IDP <=> ITP. ATP + IDP <=> ADP + ITP (R00722, EC 2.7.4.6). Catalysed by nucleoside-diphosphate kinase: NH8B_3161.
* dAMP <=> dADP. ATP + dAMP <=> ADP + dADP (R01547, EC 2.7.4.3). Catalysed by adenylate kinase: NH8B_3341.
* dAMP => Deoxyadenosine. dAMP + H2O <=> Deoxyadenosine + Orthophosphate (R02088, EC 3.1.3.5). Catalysed by 5'/3'-nucleotidase: surE.

[Modules complete in this genome]
* Adenine ribonucleotide biosynthesis, IMP => ADP,ATP (M00049)
* Guanine ribonucleotide biosynthesis, IMP => GDP,GTP (M00050)
* Pyrimidine ribonucleotide biosynthesis, UMP => UDP/UTP,CDP/CTP (M00052)
* Deoxyribonucleotide biosynthesis, ADP/GDP/CDP/UDP => dATP/dGTP/dCTP/dUTP (M00053)
* Pyrimidine deoxyribonucleotide biosynthesis, UDP => dTTP (M00938)
* Guanine ribonucleotide degradation, GMP => Urate (M00959)
* Adenine ribonucleotide degradation, AMP => Urate (M00958)
